One subsystem of The Consensus Genome-Scale Metabolic Model of Yeast (hongzhonglu/digital_cell_course), a genome-scale metabolic model of Saccharomyces cerevisiae S288C: 11 reactions and 8 genes.

reaction | equation | compartment | EC | gene rule | PMID
ATP phosphoribosyltransferase | ATP + PRPP -> 5-phosphoribosyl-ATP + diphosphate | cytoplasm | 2.4.2.17 | HIS1 | -
phosphoribosyl-ATP pyrophosphatase | 5-phosphoribosyl-ATP + H2O -> 1-(5-phosphoribosyl)-5'-AMP + diphosphate + H+ | cytoplasm | 1.1.1.23, 3.5.4.19, 3.6.1.31 | HIS4 | -
phosphoribosyl-AMP cyclohydrolase | 1-(5-phosphoribosyl)-5'-AMP + H2O -> 1-(5-phospho-D-ribosyl)-5-[(5-phospho-D-ribosylamino)methylideneamino]imidazole-4-carboxamide | cytoplasm | 1.1.1.23, 3.5.4.19, 3.6.1.31 | HIS4 | 7049842
1-(5-phosphoribosyl)-5-[(5-phosphoribosylamino)methylideneamino)imidazole-4-carboxamide isomerase | 1-(5-phospho-D-ribosyl)-5-[(5-phospho-D-ribosylamino)methylideneamino]imidazole-4-carboxamide -> 5-[(5-phospho-1-deoxy-D-ribulos-1-ylamino)methylideneamino]-1-(5-phospho-D-ribosyl)imidazole-4-carboxamide | cytoplasm | 5.3.1.16 | HIS6 | -
Imidazole-glycerol-3-phosphate synthase | 5-[(5-phospho-1-deoxy-D-ribulos-1-ylamino)methylideneamino]-1-(5-phospho-D-ribosyl)imidazole-4-carboxamide + L-glutamine -> AICAR + D-erythro-1-(imidazol-4-yl)glycerol 3-phosphate + H+ + L-glutamate | cytoplasm | 2.4.2.-, 4.1.3.- | HIS7 | -
imidazoleglycerol-phosphate dehydratase | D-erythro-1-(imidazol-4-yl)glycerol 3-phosphate -> 3-(imidazol-4-yl)-2-oxopropyl dihydrogen phosphate + H2O | cytoplasm | 4.2.1.19 | HIS3 | -
histidinol-phosphate transaminase | 3-(imidazol-4-yl)-2-oxopropyl dihydrogen phosphate + L-glutamate -> 2-oxoglutarate + L-histidinol phosphate | cytoplasm | 2.6.1.9 | HIS5 | -
histidinol-phosphatase | H2O + L-histidinol phosphate -> L-histidinol + phosphate | cytoplasm | 3.1.3.15 | HIS2 | -
histidinol dehydrogenase | H2O + L-histidinol + 2 NAD -> 3 H+ + L-histidine + 2 NADH | cytoplasm | 1.1.1.23, 3.5.4.19, 3.6.1.31 | HIS4 | -
hnRNP arginine N-methyltransferase | L-histidine + S-adenosyl-L-methionine -> H+ + N(pros)-methyl-L-histidine + S-adenosyl-L-homocysteine | cytoplasm | 2.1.1.- | HMT1 | 8647869
raffinose invertase | H2O + raffinose -> D-fructose + melibiose | extracellular | - | - | 4967422

Subsystem: Histidine metabolism